# Sulfur metabolism - Listeria monocytogenes serotype 4b LL195
KEGG pathway lmog00920
Organism: Listeria monocytogenes serotype 4b LL195 (Prokaryotes > Bacteria > Bacilli > Listeria)
The steps and any description are KEGG's general ones. This genome's genes are matched to them by orthology.
Class: Metabolism > Energy metabolism

Sulfur is an essential element for life and the metabolism of organic sulfur compounds plays an important role in the global sulfur cycle. Sulfur occurs in various oxidation states ranging from +6 in sulfate to -2 in sulfide (H2S). Sulfate reduction can occur in both an energy consuming assimilatory pathway and an energy producing dissimilatory pathway. The assimilatory pathway, which is found in a wide range of organisms, produces reduced sulfur compounds for the biosynthesis of S-containing amino acids and does not lead to direct excretion of sulfide. In the dissimilatory pathway, which is restricted to obligatory anaerobic bacterial and archaeal lineages, sulfate (or sulfur) is the terminal electron acceptor of the respiratory chain producing large quantities of inorganic sulfide. Both pathways start from the activation of sulfate by reaction with ATP to form adenylyl sulfate (APS). In the assimilatory pathway APS is converted to 3'-phosphoadenylyl sulfate (PAPS) and then reduced to sulfite, and sulfite is further reduced to sulfide by the assimilatory sulfite reductase. In the dissimilatory pathway APS is directly reduced to sulfite, and sulfite is further reduced to sulfide by the dissimilatory sulfite reductase. The capacity for oxidation of sulfur is quite widespread among bacteria and archaea, comprising phototrophs and chemolithoautotrophs. The SOX (sulfur-oxidation) system is a well-known sulfur oxidation pathway and is found in both photosynthetic and non-photosynthetic sulfur-oxidizing bacteria. Green sulfur bacteria and purple sulfur bacteria carry out anoxygenic photosynthesis with reduced sulfur compounds such as sulfide and elemental sulfur, as well as thiosulfate (in some species with the SOX system), as the electron donor for photoautotrophic growth. In some chemolithoautotrophic sulfur oxidizers (such as Thiobacillus denitrificans), it has been suggested that dissimilatory sulfur reduction enzymes operate in the reverse direction, forming a sulfur oxidation pathway from sulfite to APS and then to sulfate.

Cysteine biosynthesis, serine => cysteine (module M00021, complete in this genome):
(1) L-Serine => O-Acetyl-L-serine. L-Serine + Acetyl-CoA <=> O-Acetyl-L-serine + CoA (R00586, EC 2.3.1.30). Catalysed by serine O-acetyltransferase: cysE (BN389_02530).
(2) O-Acetyl-L-serine + Hydrogen sulfide => L-Cysteine. O-Acetyl-L-serine + Hydrogen sulfide <=> L-Cysteine + Acetate (R00897, EC 2.5.1.47). Catalysed by cysteine synthase: cysK (BN389_02370).

Further reactions:
* 3'-Phosphoadenylyl sulfate => Adenylyl sulfate. 3'-Phosphoadenylyl sulfate + H2O <=> Adenylyl sulfate + Orthophosphate (R00508, EC 3.1.3.7). Catalysed by bifunctional oligoribonuclease and PAP phosphatase NrnA: nrnA (BN389_16000).
* O-Succinyl-L-homoserine + Hydrogen sulfide => Succinate + L-Homocysteine. O-Succinyl-L-homoserine + Hydrogen sulfide <=> L-Homocysteine + Succinate (R01288, EC 2.5.1.48). Catalysed by cystathionine gamma-synthase: metI_2 (BN389_17080).
* L-Homoserine => O-Succinyl-L-homoserine. Succinyl-CoA + L-Homoserine <=> CoA + O-Succinyl-L-homoserine (R01777, EC 2.3.1.46). Catalysed by homoserine O-acetyltransferase/O-succinyltransferase: metX (BN389_06310).
* Alkanesulfonate => Sulfite. Alkanesulfonate + Reduced FMN + Oxygen <=> Aldehyde + FMN + Sulfite + H2O (R07210, EC 1.14.14.5). Catalysed by FMN reductase: ssuE (BN389_23170).
* Methanesulfonic acid => Sulfite. Methanesulfonic acid + Reduced FMN + Oxygen <=> FMN + Sulfite + H2O + Formaldehyde (R10206, EC 1.14.14.34, 1.14.14.5). Catalysed by FMN reductase: ssuE.

Modules complete in this genome:
* Cysteine biosynthesis, serine => cysteine (M00021)
